Clostridium difficile 630 (csbl/Jenior_CdifficileGENRE_2021): Propanoate metabolism
Organism: Clostridioides difficile 630
9 reactions and 10 genes.
The model file names no subsystems; reactions are grouped by the subsystem or pathway that their identifiers have in BiGG, VMH, KEGG or MetaCyc, so a group may be only a fragment of its pathway.

1. (S)-2-Methyl-3-oxopropanoyl-CoA:pyruvate carboxyltransferase, EC 2.1.3.1
   Pyruvate + D-methylmalonyl-CoA <=> Oxaloacetate + Propionyl-CoA  (cytosol)
   Genes: 272563_._8_._peg_._202

2. Malonyl-CoA:pyruvate carboxytransferase, EC 2.1.3.1
   Pyruvate + Malonyl-CoA <=> Acetyl-CoA + Oxaloacetate  (cytosol)
   Genes: 272563_._8_._peg_._202

3. propanoyl-CoA:formate C-propanoyltransferase, EC 2.3.1.-, 2.3.1.54
   CoA + 2-Oxobutyrate <=> Formate + Propionyl-CoA  (cytosol)
   Genes: 272563_._8_._peg_._1175 or 272563_._8_._peg_._3435 or 272563_._8_._peg_._796

4. Propanoate:CoA ligase (ADP-forming), EC 6.2.1.13
   ADP + Phosphate + Propionyl-CoA => ATP + CoA + Propionate  (cytosol)
   Genes: CD630_01120

5. 3-oxopropanoate:NADP+ oxidoreductase (CoA-malonylating), EC 1.2.1.-, 1.2.1.18, 1.2.1.75
   NADP + CoA + 3-Oxopropanoate <=> NADPH + H+ + Malonyl-CoA  (cytosol)
   Genes: 272563_._8_._peg_._3377

6. glycerone-phosphate phosphate-lyase (methylglyoxal-forming), EC 4.2.3.3
   Glycerone-phosphate => Phosphate + 2-Oxopropanal  (cytosol)
   Genes: 272563_._8_._peg_._1211

7. ATP:propanoate phosphotransferase, EC 2.7.2.1, 2.7.2.15
   ADP + Propionyl phosphate => ATP + Propionate  (cytosol)
   Genes: 272563_._8_._peg_._1233

8. Propane-1,3-diol:NAD+ 1-oxidoreductase, EC 1.1.1.1, 1.1.1.202
   NADH + H+ + Propanal <=> NAD + Optal  (cytosol)
   Genes: 272563_._8_._peg_._294

9. 2-Hydroxybutyrate:NAD+ oxidoreductase, EC 1.1.1.27
   NAD + 2-Hydroxybutyrate <=> NADH + H+ + 2-Oxobutyrate  (cytosol)
   Genes: 272563_._8_._peg_._2278